One subsystem of Lactobacillus crispatus strain UMNLC9 (Tjmoutinho/Lactobacillus), a genome-scale metabolic model of Lactobacillus crispatus: 11 reactions and 10 genes.
The model file names no subsystems; reactions are grouped by the subsystem or pathway that their identifiers have in BiGG, VMH, KEGG or MetaCyc, so a group may be only a fragment of its pathway.

reaction | equation | compartment | EC | gene rule | PMID
Creatinine iminohydrolase | H2O + H+ + Creatinine <-> NH3 + N-Methylhydantoin | cytosol | 3.5.4.1, 3.5.4.21 | 47770__SBML_DOTHSBML_DOT__peg_._343 | -
1-Pyrroline-4-hydroxy-2-carboxylate aminohydrolase (decyclizing) | NH3 + 2,5-Dioxopentanoate -> H2O + H+ + 1-Pyrroline-4-hydroxy-2-carboxylate | cytosol | 3.5.4.22 | 47770__SBML_DOTHSBML_DOT__peg_._1733 or 47770__SBML_DOTHSBML_DOT__peg_._1960 | -
L-glutamate 5-semialdehyde dehydratase (spontaneous) | L-Glutamate5-semialdehyde -> H2O + H+ + 1-Pyrroline-5-carboxylate | cytosol | - | - | -
gamma-glutamyl-gamma aminobutyric acid dehydrogenase | H2O + NADP + gamma-glutamyl-gamma-butyraldehyde -> NADPH + 2 H+ + gamma-Glutamyl-GABA | cytosol | 1.2.1.- | 47770__SBML_DOTHSBML_DOT__peg_._305 | -
L-Arginine iminohydrolase | H2O + L-Arginine -> NH3 + Citrulline | cytosol | 3.5.3.6 | 47770__SBML_DOTHSBML_DOT__peg_._531 or 47770__SBML_DOTHSBML_DOT__peg_._531 | -
N2-Acetyl-L-ornithine amidohydrolase | H2O + N-Acetylornithine <-> Acetate + Ornithine | cytosol | 3.5.1.14, 3.5.1.16 | 47770__SBML_DOTHSBML_DOT__peg_._1741 | -
L-ornithine carboxy-lyase (putrescine-forming) | Ornithine + H+ -> CO2 + Putrescine | cytosol | 4.1.1.17 | 47770__SBML_DOTHSBML_DOT__peg_._1299 or 47770__SBML_DOTHSBML_DOT__peg_._299 | -
Carbamoyl-phosphate:L-ornithine carbamoyltransferase | Ornithine + Carbamoylphosphate -> Phosphate + H+ + Citrulline | cytosol | 2.1.3.3 | 47770__SBML_DOTHSBML_DOT__peg_._532 or 47770__SBML_DOTHSBML_DOT__peg_._533 | -
4-aminobutanal:NAD+ 1-oxidoreductase | H2O + NAD + 4-Aminobutanal -> NADH + 2 H+ + GABA | cytosol | 1.2.1.-, 1.2.1.19, 1.2.1.3 | 47770__SBML_DOTHSBML_DOT__peg_._305 | -
rxn05126 | H2O + NAD + gamma-glutamyl-gamma-butyraldehyde -> NADH + 2 H+ + gamma-Glutamyl-GABA | cytosol | 1.2.1.- | 47770__SBML_DOTHSBML_DOT__peg_._305 | -
N2-succinyl-L-arginine iminohydrolase (decarboxylating) | 2 H2O + 2 H+ + N2-Succinyl-L-arginine -> CO2 + 2 NH3 + N2-Succinyl-L-ornithine | cytosol | 2.6.1.69, 3.5.3.23 | 47770__SBML_DOTHSBML_DOT__peg_._531 | -

Genes: 47770__SBML_DOTHSBML_DOT__peg_._343, 47770__SBML_DOTHSBML_DOT__peg_._1299, 47770__SBML_DOTHSBML_DOT__peg_._299, 47770__SBML_DOTHSBML_DOT__peg_._1733, 47770__SBML_DOTHSBML_DOT__peg_._1960, 47770__SBML_DOTHSBML_DOT__peg_._305, 47770__SBML_DOTHSBML_DOT__peg_._531, 47770__SBML_DOTHSBML_DOT__peg_._1741, 47770__SBML_DOTHSBML_DOT__peg_._532, 47770__SBML_DOTHSBML_DOT__peg_._533

Subsystem: Arginine and proline metabolism